One subsystem of AGORA 1.03 Bacteroides ovatus ATCC 8483, a genome-scale metabolic model of Bacteroides ovatus ATCC 8483: 3 reactions.

- Water + hyaluronan => D-glucuronate + hyaluronan degradation product 1 in the extracellular space. beta-glucuronidase, hyaluronan degradation, no gene assigned.
- Water + hyaluronan degradation product 1 => N-acetyl-D-glucosamine + hyaluronan biosynthesis, precursor 1 in the extracellular space. beta-N-acetylhexosaminidase, hyaluronan degradation, no gene assigned.
- 2 Water + hyaluronan biosynthesis, precursor 1 => N-acetyl-D-glucosamine + D-glucuronate in the extracellular space. beta-glucuronidase, hyaluronan degradation, no gene assigned.

Subsystem: Hyaluronan metabolism